Nucleotide Salvage Pathway in Escherichia coli (genome 562.61496)
Subsystem of BiGGr 562_61496, a genome-scale metabolic model of Escherichia coli (genome 562.61496). It holds 128 reactions and 85 genes.
The model file names no subsystems; reactions are grouped by the subsystem or pathway that their identifiers have in BiGG, VMH, KEGG or MetaCyc, so a group may be only a fragment of its pathway.

1. Ap5A hydrolase (AP5AH), EC 3.6.1.61
   P(1),P(5)-bis(5'-adenosyl) pentaphosphate(5-) + H2O → ADP(3-) + ATP(4-) + 2 hydron  (cytosol)
   Genes: BKNJDOOD_04818

2. nucleoside-diphosphate kinase (ATP:dGDP) (NDPK5), EC 2.7.4.6
   ATP(4-) + dGDP(3-) ⇌ ADP(3-) + dGTP(4-)  (cytosol)
   Genes: BKNJDOOD_04364 or BKNJDOOD_01964

3. nucleoside-diphosphate kinase (ATP:dUDP) (NDPK6), EC 2.7.4.6
   ATP(4-) + dUDP(3-) ⇌ ADP(3-) + dUTP(4-)  (cytosol)
   Genes: BKNJDOOD_04364 or BKNJDOOD_01964

4. nucleoside-diphosphate kinase (ATP:dADP) (NDPK8), EC 2.7.4.6
   ATP(4-) + dADP(3-) ⇌ ADP(3-) + dATP(4-)  (cytosol)
   Genes: BKNJDOOD_04364 or BKNJDOOD_01964

5. adentylate kinase (ITP) (ADK4)
   adenosine 5'-monophosphate(2-) + ITP(4-) ⇌ ADP(3-) + IDP(3-)  (cytosol)
   Genes: BKNJDOOD_04364

6. UMP kinase (UMPK), EC 2.7.4.14, 2.7.4.22, 2.7.4.4
   ATP(4-) + uridine 5'-monophosphate(2-) ⇌ ADP(3-) + UDP(3-)  (cytosol)
   Genes: BKNJDOOD_03863 or BKNJDOOD_04667

7. nucleoside-diphosphate kinase (ATP:dCDP) (NDPK7), EC 2.7.4.6
   ATP(4-) + dCDP(3-) ⇌ ADP(3-) + dCTP(4-)  (cytosol)
   Genes: BKNJDOOD_04364 or BKNJDOOD_01964

8. adenylate kinase (ADK1), EC 2.7.4.3
   adenosine 5'-monophosphate(2-) + ATP(4-) ⇌ 2 ADP(3-)  (cytosol)
   Genes: BKNJDOOD_04364

9. nucleoside-diphosphate kinase (ATP:UDP) (NDPK2), EC 2.7.4.6
   ATP(4-) + UDP(3-) ⇌ ADP(3-) + UTP(4-)  (cytosol)
   Genes: BKNJDOOD_04364 or BKNJDOOD_01964

10. nucleoside-diphosphate kinase (ATP:CDP) (NDPK3), EC 2.7.4.6
   ATP(4-) + CDP(3-) ⇌ ADP(3-) + CTP(4-)  (cytosol)
   Genes: BKNJDOOD_01964 or BKNJDOOD_04364

11. nucleoside-diphosphate kinase (ATP:dTDP) (NDPK4), EC 2.7.4.6
   ATP(4-) + dTDP(3-) ⇌ ADP(3-) + dTTP(4-)  (cytosol)
   Genes: BKNJDOOD_04364 or BKNJDOOD_01964

12. deoxyguanylate kinase (dGMP:ATP) (DGK1), EC 2.7.4.12, 2.7.4.13, 2.7.4.8
   ATP(4-) + 2'-deoxyguanosine 5'-monophosphate(2-) ⇌ ADP(3-) + dGDP(3-)  (cytosol)
   Genes: BKNJDOOD_00450

13. dTMP kinase (DTMPK), EC 2.7.4.12, 2.7.4.13, 2.7.4.9
   ATP(4-) + dTMP(2-) ⇌ ADP(3-) + dTDP(3-)  (cytosol)
   Genes: BKNJDOOD_03539

14. nucleoside-diphosphate kinase (ATP:GDP) (NDPK1), EC 2.7.4.6
   ATP(4-) + GDP(3-) ⇌ ADP(3-) + GTP(4-)  (cytosol)
   Genes: BKNJDOOD_04364 or BKNJDOOD_01964

15. adentylate kinase (GTP) (ADK3), EC 2.7.4.10, 2.7.4.4
   adenosine 5'-monophosphate(2-) + GTP(4-) ⇌ ADP(3-) + GDP(3-)  (cytosol)
   Genes: BKNJDOOD_04364

16. cytidylate kinase (CMP) (CYTK1), EC 2.7.4.14, 2.7.4.25
   ATP(4-) + cytidine 5'-monophosphate(2-) ⇌ ADP(3-) + CDP(3-)  (cytosol)
   Genes: BKNJDOOD_03863

17. cytidylate kinase (dCMP) (CYTK2), EC 2.7.4.13, 2.7.4.14, 2.7.4.25
   ATP(4-) + 2'-deoxycytosine 5'-monophosphate(2-) ⇌ ADP(3-) + dCDP(3-)  (cytosol)
   Genes: BKNJDOOD_03863

18. guanylate kinase (GMP:ATP) (GK1), EC 2.7.4.8
   ATP(4-) + guanosine 5'-monophosphate(2-) ⇌ ADP(3-) + GDP(3-)  (cytosol)
   Genes: BKNJDOOD_00450

19. deoxyadenylate kinase (DADK), EC 2.7.4.11, 2.7.4.13, 2.7.4.3
   ATP(4-) + 2'-deoxyadenosine 5'-monophosphate(2-) ⇌ ADP(3-) + dADP(3-)  (cytosol)
   Genes: BKNJDOOD_04364

20. nucleoside-diphosphatase (GDP) (NDP3), EC 3.6.1.42, 3.6.1.5, 3.6.1.6
   GDP(3-) + H2O → guanosine 5'-monophosphate(2-) + hydron + phosphate  (cytosol)
   Genes: BKNJDOOD_03501 or BKNJDOOD_00483

21. 5'-nucleotidase (GMP) (NTD9), EC 3.1.3.5
   guanosine 5'-monophosphate(2-) + H2O → guanosine + phosphate  (cytosol)
   Genes: BKNJDOOD_01736 or BKNJDOOD_00778 or BKNJDOOD_04975 or BKNJDOOD_04184

22. purine-nucleoside phosphorylase (Guanosine) (PUNP3), EC 2.4.2.1, 2.4.2.15
   guanosine + phosphate ⇌ guanine + alpha-D-ribose 1-phosphate(2-)  (cytosol)
   Genes: BKNJDOOD_02069 or BKNJDOOD_04903

23. guanine phosphoribosyltransferase (GUAPRT), EC 2.4.2.22, 2.4.2.7, 2.4.2.8
   guanine + 5-O-phosphonato-alpha-D-ribofuranosyl diphosphate(5-) → guanosine 5'-monophosphate(2-) + diphosphate(3-)  (cytosol)
   Genes: BKNJDOOD_04726 or BKNJDOOD_04595

24. nicotinate-nucleotide adenylyltransferase (NNATr), EC 2.7.7.1, 2.7.7.18
   ATP(4-) + hydron + nicotinate D-ribonucleotide(2-) ⇌ deamido-NAD(2-) + diphosphate(3-)  (cytosol)
   Genes: BKNJDOOD_04218

25. purine-nucleoside phosphorylase (Deoxyguanosine) (PUNP4), EC 2.4.2.1, 2.4.2.4
   2'-deoxyguanosine + phosphate ⇌ 2-deoxy-alpha-D-ribose 1-phosphate(2-) + guanine  (cytosol)
   Genes: BKNJDOOD_02069 or BKNJDOOD_04903

26. thymidine phosphorylase (TMDPP), EC 2.4.2.2, 2.4.2.4
   phosphate + thymidine ⇌ 2-deoxy-alpha-D-ribose 1-phosphate(2-) + thymine  (cytosol)
   Genes: BKNJDOOD_04907

27. purine-nucleoside phosphorylase (Deoxyinosine) (PUNP6), EC 2.4.2.1, 2.4.2.4
   2'-deoxyinosine + phosphate ⇌ 2-deoxy-alpha-D-ribose 1-phosphate(2-) + hypoxanthine  (cytosol)
   Genes: BKNJDOOD_04903 or BKNJDOOD_02069

28. hypoxanthine phosphoribosyltransferase (Hypoxanthine) (HXPRT), EC 2.4.2.8
   hypoxanthine + 5-O-phosphonato-alpha-D-ribofuranosyl diphosphate(5-) → IMP(2-) + diphosphate(3-)  (cytosol)
   Genes: BKNJDOOD_04595 or BKNJDOOD_04726

29. 5'-nucleotidase (IMP) (NTD11), EC 3.1.3.5, 3.1.3.99
   H2O + IMP(2-) → inosine + phosphate  (cytosol)
   Genes: BKNJDOOD_01736 or BKNJDOOD_00778

30. purine-nucleoside phosphorylase (Inosine) (PUNP5), EC 2.4.2.1, 2.4.2.15
   inosine + phosphate ⇌ hypoxanthine + alpha-D-ribose 1-phosphate(2-)  (cytosol)
   Genes: BKNJDOOD_02069 or BKNJDOOD_04903

31. hypoxanthine dehydrogenase (HXAND), EC 1.17.1.4
   H2O + hypoxanthine + NAD(1-) → hydron + NADH(2-) + 7H-xanthine  (cytosol)
   Genes: BKNJDOOD_01522 and BKNJDOOD_01520 and BKNJDOOD_01519

32. Adenosine deaminase (ADA), EC 3.5.4.4
   adenosine + H2O + hydron → inosine + ammonium  (cytosol)
   Genes: BKNJDOOD_02995

33. insosine kinase (INSK), EC 2.7.1.73
   ATP(4-) + inosine → ADP(3-) + hydron + IMP(2-)  (cytosol)
   Genes: BKNJDOOD_04361

34. Deoxyadenosine deaminase (DADA), EC 3.5.4.4
   2'-deoxyadenosine + H2O + hydron → 2'-deoxyinosine + ammonium  (cytosol)
   Genes: BKNJDOOD_02995

35. adenine deaminase (ADD), EC 3.5.4.2
   adenine + H2O + hydron → hypoxanthine + ammonium  (cytosol)
   Genes: BKNJDOOD_00414

36. cytidine deaminase (CYTD), EC 3.5.4.5
   cytidine + H2O + hydron → ammonium + uridine  (cytosol)
   Genes: BKNJDOOD_02380

37. pyrimidine-nucleoside phosphorylase (uracil) (PYNP2r), EC 2.4.2.2, 2.4.2.3
   phosphate + uridine ⇌ alpha-D-ribose 1-phosphate(2-) + uracil  (cytosol)
   Genes: BKNJDOOD_00223

38. purine-nucleoside phosphorylase (Adenosine) (PUNP1), EC 2.4.2.1
   adenosine + phosphate ⇌ adenine + alpha-D-ribose 1-phosphate(2-)  (cytosol)
   Genes: BKNJDOOD_04903

39. adenine phosphoribosyltransferase (ADPT), EC 2.4.2.7, 2.4.2.8
   adenine + 5-O-phosphonato-alpha-D-ribofuranosyl diphosphate(5-) → adenosine 5'-monophosphate(2-) + diphosphate(3-)  (cytosol)
   Genes: BKNJDOOD_04370

40. 5'-nucleotidase (AMP) (NTD7), EC 3.1.3.5
   adenosine 5'-monophosphate(2-) + H2O → adenosine + phosphate  (cytosol)
   Genes: BKNJDOOD_01736 or BKNJDOOD_04975 or BKNJDOOD_00778 or BKNJDOOD_04184

41. adenosine kinase (ADNK1), EC 2.7.1.20, 2.7.1.74
   adenosine + ATP(4-) → ADP(3-) + adenosine 5'-monophosphate(2-) + hydron  (cytosol)
   Genes: BKNJDOOD_04364

42. AMP nucleosidase (AMPN), EC 3.2.2.4
   adenosine 5'-monophosphate(2-) + H2O → adenine + D-ribofuranose 5-phosphate(2-)  (cytosol)
   Genes: BKNJDOOD_02604

43. deoxycytidine deaminase (DCYTD), EC 3.5.4.5
   2'-deoxycytidine + H2O + hydron → 2'-deoxyuridine + ammonium  (cytosol)
   Genes: BKNJDOOD_02380

44. deoxyuridine kinase (ATP:Deoxyuridine) (DURIK1), EC 2.7.1.145, 2.7.1.21
   ATP(4-) + 2'-deoxyuridine → ADP(3-) + dUMP(2-) + hydron  (cytosol)
   Genes: BKNJDOOD_03305

45. thymidylate synthase (TMDS), EC 2.1.1.45
   dUMP(2-) + (6R)-5,10-methylenetetrahydrofolate(2-) → dihydrofolate(2-) + dTMP(2-)  (cytosol)
   Genes: BKNJDOOD_01546

46. 5'-nucleotidase (dTMP) (NTD5), EC 3.1.3.35, 3.1.3.5, 3.1.3.89
   dTMP(2-) + H2O → phosphate + thymidine  (cytosol)
   Genes: BKNJDOOD_01736 or BKNJDOOD_04980 or BKNJDOOD_02193 or BKNJDOOD_04975

47. thymidine kinase (ATP:thymidine) (TMDK1), EC 2.7.1.145, 2.7.1.21
   ATP(4-) + thymidine → ADP(3-) + dTMP(2-) + hydron  (cytosol)
   Genes: BKNJDOOD_03305

48. dCTP deaminase (DCTPD), EC 3.5.4.13
   dCTP(4-) + H2O + hydron → dUTP(4-) + ammonium  (cytosol)
   Genes: BKNJDOOD_02468

49. dUTP diphosphatase (DUTPDP), EC 3.6.1.-, 3.6.1.23, 3.6.1.9
   dUTP(4-) + H2O → dUMP(2-) + hydron + diphosphate(3-)  (cytosol)
   Genes: BKNJDOOD_00458 or BKNJDOOD_02241

50. 5'-nucleotidase (dUMP) (NTD1), EC 3.1.3.5, 3.1.3.89
   dUMP(2-) + H2O → 2'-deoxyuridine + phosphate  (cytosol)
   Genes: BKNJDOOD_01736 or BKNJDOOD_04980 or BKNJDOOD_02193 or BKNJDOOD_04975

51. Cytosine deaminase (CSND), EC 3.5.4.1
   cytosine + H2O + hydron → ammonium + uracil  (cytosol)
   Genes: BKNJDOOD_04516

52. uracil phosphoribosyltransferase (UPPRT), EC 2.4.2.9
   5-O-phosphonato-alpha-D-ribofuranosyl diphosphate(5-) + uracil → diphosphate(3-) + uridine 5'-monophosphate(2-)  (cytosol)
   Genes: BKNJDOOD_01993

53. 5'-nucleotidase (UMP) (NTD2), EC 3.1.3.5
   H2O + uridine 5'-monophosphate(2-) → phosphate + uridine  (cytosol)
   Genes: BKNJDOOD_01736 or BKNJDOOD_04980 or BKNJDOOD_04184

54. uridine kinase (GTP:Uridine) (URIK2), EC 2.7.1.48
   GTP(4-) + uridine → GDP(3-) + hydron + uridine 5'-monophosphate(2-)  (cytosol)
   Genes: BKNJDOOD_02467

55. Pyruvate Kinase (Anaerobic, GTP forming) (PYK3), EC 2.7.1.40
   GDP(3-) + hydron + phosphonatoenolpyruvate → GTP(4-) + pyruvate  (cytosol)
   Genes: BKNJDOOD_02749

56. Nucleoside triphosphate tripolyhydrolase (NTPTP2)
   GTP(4-) + H2O → guanosine + triphosphate(4-)  (cytosol)
   Genes: BKNJDOOD_04676

57. guanosine kinase (GSNK), EC 2.7.1.73
   ATP(4-) + guanosine → ADP(3-) + guanosine 5'-monophosphate(2-) + hydron  (cytosol)
   Genes: BKNJDOOD_04361

58. dihydrouracil dehydrogenase (NAD) (DURADx), EC 1.3.1.1
   5,6-dihydrouracil + NAD(1-) ⇌ hydron + NADH(2-) + uracil  (cytosol)
   Genes: BKNJDOOD_02377 and BKNJDOOD_02378

59. 3-aminoacrylate hydrolase (3AMACHYD), EC 3.5.1.-
   (Z)-3-aminoacrylate + H2O + hydron → 3-oxopropanoate + ammonium  (cytosol)
   Genes: BKNJDOOD_03682

60. malonic semialdehyde reductase (MSAR), EC 1.1.1.-, 1.1.1.298
   hydron + 3-oxopropanoate + NADPH(4-) → 3-hydroxypropionate + NADP(3-)  (cytosol)
   Genes: BKNJDOOD_03683 or BKNJDOOD_03059

61. Pyruvate Kinase (Anaerobic, CTP forming) (PYK4), EC 2.7.1.40
   CDP(3-) + hydron + phosphonatoenolpyruvate → CTP(4-) + pyruvate  (cytosol)
   Genes: BKNJDOOD_02749

62. Nucleoside triphosphate pyrophosphorylase (ctp) (NTPP4), EC 3.6.1.65, 3.6.1.8, 3.6.1.9
   CTP(4-) + H2O → cytidine 5'-monophosphate(2-) + hydron + diphosphate(3-)  (cytosol)
   Genes: BKNJDOOD_02849 or BKNJDOOD_01696

63. 5'-nucleotidase (CMP) (NTD4), EC 3.1.3.5, 3.1.3.91
   cytidine 5'-monophosphate(2-) + H2O → cytidine + phosphate  (cytosol)
   Genes: BKNJDOOD_01736 or BKNJDOOD_04184

64. cytidine kinase (ATP) (CYTDK1), EC 2.7.1.213, 2.7.1.48
   ATP(4-) + cytidine → ADP(3-) + cytidine 5'-monophosphate(2-) + hydron  (cytosol)
   Genes: BKNJDOOD_02467

65. CMP nucleosidase (CMPN), EC 3.2.2.10
   cytidine 5'-monophosphate(2-) + H2O → cytosine + D-ribofuranose 5-phosphate(2-)  (cytosol)

66. Ap4A synthetase (AP4AS), EC 2.7.7
   2 ATP(4-) + hydron → P(1),P(4)-bis(5'-adenosyl) tetraphosphate(4-) + diphosphate(3-)  (cytosol)
   Genes: BKNJDOOD_05327

67. Ap4A hydrolase (AP4AH), EC 3.6.1.41
   P(1),P(4)-bis(5'-adenosyl) tetraphosphate(4-) + H2O → 2 ADP(3-) + 2 hydron  (cytosol)
   Genes: BKNJDOOD_04818

68. Pyruvate Kinase (Anaerobic, UTP forming) (PYK2), EC 2.7.1.40
   hydron + phosphonatoenolpyruvate + UDP(3-) → pyruvate + UTP(4-)  (cytosol)
   Genes: BKNJDOOD_02749

69. Nucleoside triphosphate pyrophosphorylase (utp) (NTPP8), EC 3.6.1.8, 3.6.1.9
   H2O + UTP(4-) → hydron + diphosphate(3-) + uridine 5'-monophosphate(2-)  (cytosol)
   Genes: BKNJDOOD_01696 or BKNJDOOD_00952

70. Pyruvate Kinase (Anaerobic, dTTP forming) (PYK6)
   dTDP(3-) + hydron + phosphonatoenolpyruvate → dTTP(4-) + pyruvate  (cytosol)
   Genes: BKNJDOOD_02749

71. Nucleoside triphosphate pyrophosphorylase (dttp) (NTPP7), EC 3.6.1.19, 3.6.1.9
   dTTP(4-) + H2O → dTMP(2-) + hydron + diphosphate(3-)  (cytosol)
   Genes: BKNJDOOD_01696 or BKNJDOOD_02241 or BKNJDOOD_00952

72. pyrimidine oxygenase (PYROX)
   hydron + NADH(2-) + dioxygen + uracil → NAD(1-) + ureidoperacrylic acid  (cytosol)
   Genes: BKNJDOOD_03684 and BKNJDOOD_03679

73. xanthine dehydrogenase (XAND), EC 1.17.1.4
   H2O + NAD(1-) + 7H-xanthine → hydron + NADH(2-) + 7H-purine-2,6,8-triol  (cytosol)
   Genes: BKNJDOOD_01522 and BKNJDOOD_01520 and BKNJDOOD_01519

74. dATP amine hydrolysis (spontaneous) (DATPHs)
   dATP(4-) + H2O + hydron → dITP(4-) + ammonium  (cytosol)
   Genes: none (spontaneous)

75. Nucleoside triphosphate pyrophosphorylase (ditp) (NTPP10), EC 3.6.1.-, 3.6.1.66
   dITP(4-) + H2O → 2'-deoxyinosine 5'-phosphate(2-) + hydron + diphosphate(3-)  (cytosol)
   Genes: BKNJDOOD_01415

76. 5'-nucleotidase (dIMP) (NTD12)
   2'-deoxyinosine 5'-phosphate(2-) + H2O → 2'-deoxyinosine + phosphate  (cytosol)
   Genes: BKNJDOOD_01736 or BKNJDOOD_02193 or BKNJDOOD_00778 or BKNJDOOD_04975

77. ATP amine hydrolysis (spontaneous) (ATPHs), EC 3.5.4.17, 3.5.4.18
   ATP(4-) + H2O + hydron → ITP(4-) + ammonium  (cytosol)
   Genes: none (spontaneous)

78. nucleoside-triphosphatase (ITP) (NTP10), EC 3.6.1, 3.6.1.5
   H2O + ITP(4-) → hydron + IDP(3-) + phosphate  (cytosol)
   Genes: BKNJDOOD_05285 or BKNJDOOD_04892

79. GTP amine hydrolysis (spontaneous) (GTPHs)
   GTP(4-) + H2O + hydron → ammonium + XTP(4-)  (cytosol)
   Genes: none (spontaneous)

80. nucleoside-triphosphatase (XTP) (NTP12), EC 3.6.1
   H2O + XTP(4-) → hydron + phosphate + XDP(3-)  (cytosol)
   Genes: BKNJDOOD_04892

81. carbamate deaminase (CBMD), EC 3.5.1.110, 4.2.1.104
   carbamate + 2 hydron → CO2 + ammonium  (cytosol)
   Genes: none (spontaneous)

82. nucleoside-triphosphatase (dITP) (NTP11)
   dITP(4-) + H2O → 2'-deoxyinosine 5'-diphosphate(3-) + hydron + phosphate  (cytosol)
   Genes: BKNJDOOD_04892

83. peroxyaminoacrylate reductase (POAACR)
   NADH(2-) + (Z)-3-aminoperacrylic acid → (Z)-3-aminoacrylate + H2O + NAD(1-)  (cytosol)
   Genes: BKNJDOOD_03681

84. peroxyureidoacrylate hydrolase (URACPAH), EC 3.5.1.110
   H2O + ureidoperacrylic acid → carbamate + hydron + (Z)-3-aminoperacrylic acid  (cytosol)
   Genes: BKNJDOOD_03680

85. nucleoside-triphosphatase (CTP) (NTP5), EC 3.6.1.15, 3.6.1.5
   CTP(4-) + H2O → CDP(3-) + hydron + phosphate  (cytosol)
   Genes: BKNJDOOD_05285

86. nucleoside-diphosphatase (CDP) (CDPPH), EC 3.6.1.5, 3.6.1.6
   CDP(3-) + H2O → cytidine 5'-monophosphate(2-) + hydron + phosphate  (cytosol)
   Genes: BKNJDOOD_00483

87. nucleoside-triphosphatase (GTP) (NTP3), EC 3.6.1.15, 3.6.1.5, 3.6.5.1
   GTP(4-) + H2O → GDP(3-) + hydron + phosphate  (cytosol)
   Genes: BKNJDOOD_05285 or BKNJDOOD_05011 or BKNJDOOD_01761 or BKNJDOOD_02339 or BKNJDOOD_00511 or BKNJDOOD_05272

88. diguanylate cyclase (DGUNC)
   2 GTP(4-) → c-di-GMP(2-) + 2 diphosphate(3-)  (cytosol)
   Genes: BKNJDOOD_03187 or BKNJDOOD_02808 or BKNJDOOD_03061 or BKNJDOOD_03662 or (BKNJDOOD_02466 and BKNJDOOD_04471 and BKNJDOOD_04472 and BKNJDOOD_02645 and BKNJDOOD_03186 and BKNJDOOD_02807)

89. purine-nucleoside phosphorylase (Xanthosine) (PUNP7), EC 2.4.2.-, 2.4.2.1
   phosphate + xanthosine ⇌ alpha-D-ribose 1-phosphate(2-) + 7H-xanthine  (cytosol)
   Genes: BKNJDOOD_02069

90. xanthine phosphoribosyltransferase (XPPT), EC 2.4.2.22, 2.4.2.8
   5-O-phosphonato-alpha-D-ribofuranosyl diphosphate(5-) + 7H-xanthine → diphosphate(3-) + 5'-xanthylate(2-)  (cytosol)
   Genes: BKNJDOOD_04595

91. 5'-nucleotidase (XMP) (NTD10), EC 3.1.3.5
   H2O + 5'-xanthylate(2-) → phosphate + xanthosine  (cytosol)
   Genes: BKNJDOOD_01736

92. Xanthosine hydrolase (XTSNH), EC 3.2.2.1
   H2O + xanthosine → D-ribofuranose + 7H-xanthine  (cytosol)
   Genes: BKNJDOOD_04843

93. Inosine hydrolase (INSH), EC 3.2.2.1, 3.2.2.2, 3.2.2.8
   H2O + inosine → hypoxanthine + D-ribofuranose  (cytosol)
   Genes: BKNJDOOD_04843

94. Nucleoside triphosphate pyrophosphorylase (dctp) (NTPP3), EC 3.6.1.12, 3.6.1.65, 3.6.1.9
   dCTP(4-) + H2O → 2'-deoxycytosine 5'-monophosphate(2-) + hydron + diphosphate(3-)  (cytosol)
   Genes: BKNJDOOD_02241 or BKNJDOOD_01696 or BKNJDOOD_02849

95. 5'-nucleotidase (dCMP) (NTD3), EC 3.1.3.5, 3.1.3.89
   2'-deoxycytosine 5'-monophosphate(2-) + H2O → 2'-deoxycytidine + phosphate  (cytosol)
   Genes: BKNJDOOD_01736 or BKNJDOOD_02193 or BKNJDOOD_04975

96. nucleoside-diphosphatase (UDP) (NDP7), EC 3.1.3.2, 3.6.1.5, 3.6.1.6
   H2O + UDP(3-) → hydron + phosphate + uridine 5'-monophosphate(2-)  (cytosol)
   Genes: BKNJDOOD_00483

97. Nucleoside triphosphate pyrophosphorylase (datp) (NTPP5), EC 3.6.1.19, 3.6.1.9
   dATP(4-) + H2O → 2'-deoxyadenosine 5'-monophosphate(2-) + hydron + diphosphate(3-)  (cytosol)
   Genes: BKNJDOOD_02738 or BKNJDOOD_01696

98. 5'-nucleotidase (dAMP) (NTD6), EC 3.1.3.5, 3.1.3.89
   2'-deoxyadenosine 5'-monophosphate(2-) + H2O → 2'-deoxyadenosine + phosphate  (cytosol)
   Genes: BKNJDOOD_01736 or BKNJDOOD_02193 or BKNJDOOD_04975

99. Nucleoside triphosphate pyrophosphorylase (dgtp) (NTPP1), EC 3.6.1.-, 3.6.1.19, 3.6.1.9
   dGTP(4-) + H2O → 2'-deoxyguanosine 5'-monophosphate(2-) + hydron + diphosphate(3-)  (cytosol)
   Genes: BKNJDOOD_04763 or BKNJDOOD_01696

100. 5'-nucleotidase (dGMP) (NTD8), EC 3.1.3.5, 3.1.3.89
   2'-deoxyguanosine 5'-monophosphate(2-) + H2O → 2'-deoxyguanosine + phosphate  (cytosol)
   Genes: BKNJDOOD_01736 or BKNJDOOD_02193 or BKNJDOOD_00778 or BKNJDOOD_04975

101. Nucleoside triphosphate tripolyhydrolase (NTPTP1), EC 3.1.5.1
   dGTP(4-) + H2O → 2'-deoxyguanosine + triphosphate(4-)  (cytosol)
   Genes: BKNJDOOD_04676

102. Nucleoside triphosphate pyrophosphorylase (atp) (NTPP6), EC 3.6.1.8, 3.6.1.9
   ATP(4-) + H2O → adenosine 5'-monophosphate(2-) + hydron + diphosphate(3-)  (cytosol)
   Genes: BKNJDOOD_01696 or BKNJDOOD_03869

103. adenylate cyclase (ADNCYC), EC 4.6.1.1
   ATP(4-) → 3',5'-cyclic AMP(1-) + diphosphate(3-)  (cytosol)
   Genes: BKNJDOOD_00267

104. 3',5'-cyclic-nucleotide phosphodiesterase (PDE1), EC 3.1.4.17, 3.1.4.53
   3',5'-cyclic AMP(1-) + H2O → adenosine 5'-monophosphate(2-) + hydron  (cytosol)
   Genes: BKNJDOOD_03102 or BKNJDOOD_01183

105. Gp4G hydrolase (GP4GH)
   P(1),P(4)-bis(5'-guanosyl) tetraphosphate(4-) + H2O → 2 GDP(3-) + 2 hydron  (cytosol)
   Genes: BKNJDOOD_04818

106. nucleoside-triphosphatase (GTP) (periplasm) (NTP3pp), EC 3.6.1.15, 3.6.1.5, 3.6.5.1
   GTP(4-) + H2O → GDP(3-) + hydron + phosphate  (periplasm)
   Genes: BKNJDOOD_03783

107. 5'-nucleotidase (dGMP) (NTD8pp), EC 3.1.3.5, 3.1.3.89
   2'-deoxyguanosine 5'-monophosphate(2-) + H2O → 2'-deoxyguanosine + phosphate  (periplasm)
   Genes: BKNJDOOD_05424 or BKNJDOOD_04357

108. 2',3'-cyclic-nucleotide phosphodiesterase (UMP) (periplasm) (23PDE2pp), EC 3.1.4.16
   2',3'-cyclic UMP(1-) + H2O → 3'-UMP(2-) + hydron  (periplasm)
   Genes: BKNJDOOD_05213

109. 3'-nucleotidase (UMP) (periplasm) (3NTD2pp), EC 3.1.3.6
   3'-UMP(2-) + H2O → phosphate + uridine  (periplasm)
   Genes: BKNJDOOD_05213 or BKNJDOOD_04474

110. 2',3'-cyclic-nucleotide phosphodiesterase (CMP) (periplasm) (23PDE4pp), EC 3.1.4.16
   2',3'-cyclic CMP(1-) + H2O → 3'-CMP(2-) + hydron  (periplasm)
   Genes: BKNJDOOD_05213

111. 3'-nucleotidase (CMP) (periplasm) (3NTD4pp), EC 3.1.3.6
   3'-CMP(2-) + H2O → cytidine + phosphate  (periplasm)
   Genes: BKNJDOOD_05213 or BKNJDOOD_04474 or BKNJDOOD_04474

112. 2',3'-cyclic-nucleotide phosphodiesterase (GMP) (periplasm) (23PDE9pp), EC 3.1.4.16
   2',3'-cyclic GMP(1-) + H2O → guanosine 3'-monophosphate(2-) + hydron  (periplasm)
   Genes: BKNJDOOD_05213

113. 3'-nucleotidase (GMP) (periplasm) (3NTD9pp), EC 3.1.3.6
   guanosine 3'-monophosphate(2-) + H2O → guanosine + phosphate  (periplasm)
   Genes: BKNJDOOD_05213 or BKNJDOOD_04474

114. 5'-nucleotidase (XMP) (NTD10pp), EC 3.1.3.5
   H2O + 5'-xanthylate(2-) → phosphate + xanthosine  (periplasm)
   Genes: BKNJDOOD_05424 or BKNJDOOD_04357

115. 5'-nucleotidase (dUMP) (NTD1pp), EC 3.1.3.5, 3.1.3.89
   dUMP(2-) + H2O → 2'-deoxyuridine + phosphate  (periplasm)
   Genes: BKNJDOOD_04357 or BKNJDOOD_05424

116. 5'-nucleotidase (UMP) (NTD2pp), EC 3.1.3.5
   H2O + uridine 5'-monophosphate(2-) → phosphate + uridine  (periplasm)
   Genes: BKNJDOOD_05424 or BKNJDOOD_04357 or BKNJDOOD_04474

117. 5'-nucleotidase (dCMP) (NTD3pp), EC 3.1.3.5, 3.1.3.89
   2'-deoxycytosine 5'-monophosphate(2-) + H2O → 2'-deoxycytidine + phosphate  (periplasm)
   Genes: BKNJDOOD_04357 or BKNJDOOD_05424

118. 5'-nucleotidase (CMP) (NTD4pp), EC 3.1.3.5, 3.1.3.91
   cytidine 5'-monophosphate(2-) + H2O → cytidine + phosphate  (periplasm)
   Genes: BKNJDOOD_04357 or BKNJDOOD_05424 or BKNJDOOD_04474

119. 5'-nucleotidase (dTMP) (NTD5pp), EC 3.1.3.35, 3.1.3.5, 3.1.3.89
   dTMP(2-) + H2O → phosphate + thymidine  (periplasm)
   Genes: BKNJDOOD_05424 or BKNJDOOD_04357

120. 5'-nucleotidase (dAMP) (NTD6pp), EC 3.1.3.5, 3.1.3.89
   2'-deoxyadenosine 5'-monophosphate(2-) + H2O → 2'-deoxyadenosine + phosphate  (periplasm)
   Genes: BKNJDOOD_04357 or BKNJDOOD_05424

121. 5'-nucleotidase (AMP) (NTD7pp), EC 3.1.3.5
   adenosine 5'-monophosphate(2-) + H2O → adenosine + phosphate  (periplasm)
   Genes: BKNJDOOD_04357 or BKNJDOOD_05424 or BKNJDOOD_04474

122. 5'-nucleotidase (GMP) (NTD9pp), EC 3.1.3.5
   guanosine 5'-monophosphate(2-) + H2O → guanosine + phosphate  (periplasm)
   Genes: BKNJDOOD_04357 or BKNJDOOD_05424 or BKNJDOOD_04474

123. 5'-nucleotidase (dIMP) (periplasm) (NTD12pp)
   2'-deoxyinosine 5'-phosphate(2-) + H2O → 2'-deoxyinosine + phosphate  (periplasm)
   Genes: BKNJDOOD_04357 or BKNJDOOD_05424

124. 2',3'-cyclic-nucleotide phosphodiesterase (AMP) (periplasm) (23PDE7pp), EC 3.1.4.16
   2',3'-cyclic AMP(1-) + H2O → 3'-AMP(2-) + hydron  (periplasm)
   Genes: BKNJDOOD_05213

125. 3'-nucleotidase (AMP) (periplasm) (3NTD7pp), EC 3.1.3.6
   3'-AMP(2-) + H2O → adenosine + phosphate  (periplasm)
   Genes: BKNJDOOD_05213 or BKNJDOOD_04474

126. 5'-nucleotidase (IMP) (NTD11pp), EC 3.1.3.5, 3.1.3.99
   H2O + IMP(2-) → inosine + phosphate  (periplasm)
   Genes: BKNJDOOD_04357 or BKNJDOOD_05424

127. 3',5'-cyclic-nucleotide phosphodiesterase (PDE4), EC 3.1.4.17, 3.1.4.35
   3',5'-cyclic GMP(1-) + H2O → guanosine 5'-monophosphate(2-) + hydron  (cytosol)
   Genes: BKNJDOOD_03102

128. linear diguanylate phosphodiesterase (LDGUNPD)
   pGpG(3-) + H2O → 2 guanosine 5'-monophosphate(2-) + hydron  (cytosol)
   Genes: BKNJDOOD_03249